Gut microbiome atlas model msp_0458: Sphingolipid metabolism
Organism: Catenibacterium mitsuokai (metagenomic species pangenome msp_0458)
4 reactions.
The model file names no subsystems; reactions are grouped by the subsystem or pathway that their identifiers have in BiGG, VMH, KEGG or MetaCyc, so a group may be only a fragment of its pathway.

reaction | equation | compartment | EC | gene rule | PMID
rxn02409: beta-D-Galactosyl-1,4-beta-D-glucosylceramide galactohydrolase | H2O + LacCer => beta D-Galactose + Glucocerebroside | cytosol | 3.2.1.23 | - | -
rxn02821: Acylneuraminyl hydrolase | H2O + GM4 => Neu5Ac + Cerebroside | cytosol | 3.2.1.18 | - | -
rxn11567: beta-D-Galactosyl-1,4-beta-D-glucosylceramide galactohydrolase | H2O + LacCer => Galactose + Glucocerebroside | cytosol | 3.2.1.23 | - | -
rxn11587: Digalactosylceramide galactohydrolase | H2O + Digalactosylceramide => Galactose + Cerebroside | cytosol | 3.2.1.22 | - | -